AGORA2 Salmonella enterica subsp enterica serovar Agona str 70 E 05: Propanoate metabolism
Organism: Salmonella enterica subsp enterica serovar Agona str 70 E 05
16 reactions and 35 genes.

1. S Propane 1 2 diol dehydratase, EC 4.2.1.28
   (S)-propane-1,2-diol => H2O + Propanal  (cytosol)
   Genes: (SA70_RS16275 or WP_001256899.1) or (WP_001090597.1 or SA70_RS16285) or (SA70_RS16280 or WP_000405048.1)

2. 2-Hydroxybutyrate:NAD+ Oxidoreductase, EC 1.1.1.27
   2-Hydroxybutyrate + NAD+ <=> 2-Oxobutanoate + H+ + NADH  (cytosol)
   Genes: SA70_RS06890

3. 2-Oxobutanoate formate lyase, EC 2.3.1.54
   2-Oxobutanoate + CoA => Formate + Propanoyl-CoA  (cytosol)
   Genes: (SA70_RS19045 or SA70_RS13740 or SA70_RS08445) or SA70_RS08445

4. 2-Methylcitrate Synthase, EC 2.3.3.5
   H2O + Oxaloacetate + Propanoyl-CoA => 2-methylcitrate(3-) + CoA + H+  (cytosol)
   Genes: (WP_000132749.1 or SA70_RS15755) or SA70_RS13265

5. 2-methylcitrate dehydratase, EC 4.2.1.79
   2-methylcitrate(3-) => (Z)-but-2-ene-1,2,3-tricarboxylate + H2O  (cytosol)
   Genes: WP_000107078.1 or SA70_RS15760

6. 2-methylisocitrate dehydratase, EC 4.2.1.99
   (Z)-but-2-ene-1,2,3-tricarboxylate + H2O => (2S,3R)-3-hydroxybutane-1,2,3-tricarboxylate  (cytosol)

7. methylisocitrate lyase, EC 4.1.3.30
   (2S,3R)-3-hydroxybutane-1,2,3-tricarboxylate <=> Pyruvate + Succinate  (cytosol)
   Genes: SA70_RS15750

8. Malonyl CoA pyruvate carboxytransferase
   Malonyl-CoA + Pyruvate <=> Acetyl-CoA + Oxaloacetate  (cytosol)
   Genes: SA70_RS21725

9. S 2 Methyl 3 oxopropanoyl CoA pyruvate carboxyltransferase
   (S)-methylmalonyl-CoA(5-) + Pyruvate <=> Oxaloacetate + Propanoyl-CoA  (cytosol)
   Genes: SA70_RS21725

10. Phosphate acetyltransferase, EC 2.3.1.8
   phosphate + Propanoyl-CoA => CoA + Propanoyl phosphate  (cytosol)
   Genes: SA70_RS00810 or WP_000086692.1

11. Propionate kinase, EC 2.7.2.1
   ADP + Propanoyl phosphate <=> ATP + Propionate  (cytosol)
   Genes: (SA70_RS00815 or WP_000095689.1 or SA70_RS08440) or (SA70_RS08440 or WP_000120647.1 or WP_001001854.1) or SA70_RS16360 or (WP_001001854.1 or WP_000120647.1 or SA70_RS08440)

12. Acetate Coenzyme A Ligase (ADP-Forming), EC 6.2.1.13
   ATP + CoA + Propionate => ADP + phosphate + Propanoyl-CoA  (cytosol)
   Genes: (SA70_RS12775 or WP_000083877.1) and (WP_000010212.1 or SA70_RS15765)

13. Acetyl Coenzyme A Synthase (Propionate), EC 6.2.1.17
   ATP + CoA + Propionate => AMP + Propanoyl-CoA + Diphosphate  (cytosol)
   Genes: SA70_RS15765 or WP_000010212.1

14. 3-Hydroxypropionate Dehydrogenase, EC 1.1.1.59
   3-hydroxypropionate + NAD+ <=> H+ + 3-oxopropanoate + NADH  (cytosol)
   Genes: SA70_RS10855

15. 3-Oxopropanoate:NADP+ oxidoreductase (decarboxylating, CoA-acetylating)
   CoA + 3-oxopropanoate + NADP+ <=> H+ + Malonyl-CoA + NADPH  (cytosol)
   Genes: SA70_RS07685 or WP_000799940.1 or WP_001289141.1

16. Acetoacetyl Coenzyme A:Acetate Coa-Transferase, EC 6.2.1.16
   Acetoacetate + ATP + CoA => Acetoacetyl-CoA + AMP + Diphosphate  (cytosol)
   Genes: (SA70_RS12450 or WP_001532413.1) and unknown gene